Lactobacillus acidophilus La-14 (Tjmoutinho/Lactobacillus): Starch and sucrose metabolism
Organism: Lactobacillus acidophilus
12 reactions and 12 genes.
The model file names no subsystems; reactions are grouped by the subsystem or pathway that their identifiers have in BiGG, VMH, KEGG or MetaCyc, so a group may be only a fragment of its pathway.

- Phosphate + TRHL <=> D-Glucose + beta-D-Glucose 1-phosphate in the cytosol. alpha,alpha-Trehalose:orthophosphate beta-D-glucosyltransferase (EC 2.4.1.64), encoded by 1314884_._3_._peg_._1798.
- Phosphate + Maltose <=> D-Glucose + beta-D-Glucose 1-phosphate in the cytosol. Maltose:phosphate 1-beta-D-glucosyltransferase (EC 2.4.1.8), encoded by 1314884_._3_._peg_._1798.
- H2O + Trehalose 6-phosphate <=> D-Glucose + D-glucose-6-phosphate in the cytosol. alpha,alpha-Trehalose-6-phosphate phosphoglucohydrolase (EC 3.2.1.122, 3.2.1.93), encoded by 1314884_._3_._peg_._972.
- H2O + Amylotriose <=> D-Glucose + Maltose in the cytosol. Maltodextrin glucosidase (maltotriose) (EC 2.4.1.8, 3.2.1.20), encoded by 1314884_._3_._peg_._1800.
- H2O + Maltose => 2 D-Glucose in the cytosol. maltose glucohydrolase (EC 3.2.1.20), encoded by 1314884_._3_._peg_._1800 or 1314884_._3_._peg_._139.
- beta-D-Glucose 1-phosphate <=> beta-D-Glucose 6-phosphate in the cytosol. beta-D-Glucose 1-phosphate 1,6-phosphomutase (EC 5.4.2.6), encoded by 1314884_._3_._peg_._1797 or 1314884_._3_._peg_._1797.
- H2O + CELB => 2 beta-D-Glucose in the cytosol. cellobiose glucohydrolase (EC 3.2.1.21), encoded by 1314884_._3_._peg_._852.
- H2O + maltose-6-phosphate => D-Glucose + D-glucose-6-phosphate in the cytosol. Maltose-6'-phosphate 6-phosphoglucohydrolase (EC 3.2.1.122), encoded by 1314884_._3_._peg_._1627.
- H2O + CELB => 2 D-Glucose in the cytosol. cellobiose glucohydrolase (EC 3.2.1.21, 3.2.1.74), encoded by 1314884_._3_._peg_._852.
- Phosphate + Sucrose <=> D-Fructose + Glucose-1-phosphate in the cytosol. sucrose:phosphate alpha-D-glucosyltransferase (EC 2.4.1.7), encoded by 1314884_._3_._peg_._1379 or 1314884_._3_._peg_._490.
- ATP + Glucose-1-phosphate <=> PPi + ADPglucose in the cytosol. ATP:alpha-D-glucose-1-phosphate adenylyltransferase (EC 2.7.7.27), encoded by 1314884_._3_._peg_._656 and 1314884_._3_._peg_._657.
- H+ + Glucose-1-phosphate + 1,3-Bisphospho-D-glycerate <=> 3-Phosphoglycerate + alpha-D-glucose-1,6-biphosphate in the cytosol. 3-phospho-D-glyceroyl-phosphate:alpha-D-glucose-1-phosphate 6-phosphotransferase (EC 2.7.1.106), encoded by 1314884_._3_._peg_._917.

Genes: 1314884_._3_._peg_._1800, 1314884_._3_._peg_._139, 1314884_._3_._peg_._656, 1314884_._3_._peg_._657, 1314884_._3_._peg_._1798, 1314884_._3_._peg_._852, 1314884_._3_._peg_._917, 1314884_._3_._peg_._1797, 1314884_._3_._peg_._972, 1314884_._3_._peg_._1627, 1314884_._3_._peg_._1379, 1314884_._3_._peg_._490